Cardiolipin Biosynthesis CL(15:0/i-16:0/21:0/a-25:0) (SMP0279588)

Organism: Mus musculus
Category: Metabolite Pathway / Metabolic

Description:
Cardiolipin (CL) is an important component of the inner mitochondrial membrane where it constitutes about 20% of the total lipid composition. It is essential for the optimal function of numerous enzymes that are involved in mitochondrial energy metabolism (Wikipedia). Cardiolipin biosynthesis occurs mainly in the mitochondria, but there also exists an alternative synthesis route for CDP-diacylglycerol that takes place in the endoplasmic reticulum. This second route may supplement this pathway. All membrane-localized enzymes are coloured dark green in the image. First, dihydroxyacetone phosphate (or glycerone phosphate) from glycolysis is used by the cytosolic enzyme glycerol-3-phosphate dehydrogenase [NAD(+)] to synthesize sn-glycerol 3-phosphate. Second, the mitochondrial outer membrane enzyme glycerol-3-phosphate acyltransferase esterifies an acyl-group to the sn-1 position of sn-glycerol 3-phosphate to form 1-acyl-sn-glycerol 3-phosphate (lysophosphatidic acid or LPA). Third, the enzyme 1-acyl-sn-glycerol-3-phosphate acyltransferase converts LPA into phosphatidic acid (PA or 1,2-diacyl-sn-glycerol 3-phosphate) by esterifying an acyl-group to the sn-2 position of the glycerol backbone. PA is then transferred to the inner mitochondrial membrane to continue cardiolipin synthesis. Fourth, magnesium-dependent phosphatidate cytidylyltransferase catalyzes the conversion of PA into CDP-diacylglycerol. Fifth, CDP-diacylglycerol--glycerol-3-phosphate 3-phosphatidyltransferase synthesizes phosphatidylglycerophosphate (PGP). Sixth, phosphatidylglycerophosphatase and protein-tyrosine phosphatase dephosphorylates PGP to form phosphatidylglycerol (PG). Last, cardiolipin synthase catalyzes the synthesis of cardiolipin by transferring a phosphatidyl group from a second CDP-diacylglycerol to PG. It requires a divalent metal cation cofactor.

References:
PMID 3027100, PMID 3755721, PMID 3015943, PMID 1721057, PMID 16682971, PMID 16141072